One subsystem of 195.3313 (emmamglass/PATHGENN), a genome-scale metabolic model of Campylobacter coli: 62 reactions and 59 genes.
The model file names no subsystems; reactions are grouped by the subsystem or pathway that their identifiers have in BiGG, VMH, KEGG or MetaCyc, so a group may be only a fragment of its pathway.
Gene identifiers with a prefix, such as ccq:N149_0208, appear to be sequence matches in KEGG and can belong to other species.

1. Glutamine Ribosylpyrophosphate 5-Phosphate Amidotransferase, EC 2.4.2.14
   L-Glutamine + PRPP + H2O => L-Glutamate + 5-Phosphoribosylamine + PPi + H+  (cytosol)
   Genes: ccq:N149_0208

2. Phosphoribosylglycinamide Synthetase, EC 6.3.4.13
   ATP + Glycine + 5-Phosphoribosylamine => ADP + Phosphate + H+ + GAR  (cytosol)
   Genes: ccc:G157_02595

3. Phosphoribosylglycinamide Formyltransferase, EC 2.1.2.2
   10-Formyltetrahydrofolate + GAR <=> H+ + Tetrahydrofolate + N-Formyl-GAR  (cytosol)
   Genes: ccq:N149_1520

4. 10-Formyltetrahydrofolate:5'-phosphoribosyl-5-amino-4-, EC 2.1.2.3
   10-Formyltetrahydrofolate + AICAR <=> FAICAR + Tetrahydrofolate  (cytosol)
   Genes: ccq:N149_0816

5. IMP 1,2-hydrolase (decyclizing), EC 2.1.2.3, 3.5.4.10
   FAICAR => H2O + IMP  (cytosol)
   Genes: ccq:N149_0816

6. 5'-AMP nucleotidase, EC 3.1.3.5, 3.1.3.99
   H2O + IMP <=> Inosine + Phosphate  (cytosol)
   Genes: ccc:G157_07210

7. ADENYLOSUCCINATE-SYNTHASE-RXN, EC 6.3.4.4
   GTP + L-Aspartate + IMP => Adenylosuccinate + Phosphate + GDP + 2 H+  (cytosol)
   Genes: ccf:YSQ_01410

8. 6-N-(1,2-dicarboxyethyl)AMP AMP-lyase, EC 4.3.2.2
   Adenylosuccinate <=> AMP + Fumarate  (cytosol)
   Genes: cje:Cj1394 or ccc:G157_00110

9. 6-N-(1,2-Dicarboxyethyl)Amp Amp-Lyase, EC 4.3.2.2
   SAICAR <=> Fumarate + AICAR  (cytosol)
   Genes: cje:Cj1394 or ccc:G157_00110

10. IMP dehydrogenase, EC 1.1.1.205
   H2O + NAD + IMP <=> NADH + H+ + XMP  (cytosol)
   Genes: net:Neut_2250 or ccc:G157_03655

11. Xanthosine 5'-Phosphate Phosphohydrolase, EC 3.1.3.5
   H2O + XMP => Xanthosine + Phosphate  (cytosol)
   Genes: ccc:G157_07210

12. Gmp Synthetase, EC 6.3.4.1, 6.3.5.2
   ATP + NH3 + XMP => PPi + AMP + 3 H+ + GMP  (cytosol)
   Genes: ccc:G157_02615

13. 5'-AMP nucleotidase, EC 3.1.3.5
   H2O + GMP <=> Guanosine + Phosphate  (cytosol)
   Genes: ccc:G157_07210

14. Guanylate Kinase, EC 2.7.4.8
   ATP + H+ + GMP <=> ADP + GDP  (cytosol)
   Genes: ccc:G157_03045

15. GMP synthase, EC 6.3.5.2
   H2O + ATP + L-Glutamine + XMP => PPi + AMP + L-Glutamate + 3 H+ + GMP  (cytosol)
   Genes: ccc:G157_02615

16. Phosphoribosylformylglycinamidine Synthase, EC 6.3.5.3
   N-Formyl-GAR + H2O + ATP + L-Glutamine => 5'-Phosphoribosylformylglycinamidine + ADP + Phosphate + L-Glutamate + H+  (cytosol)
   Genes: taci:TDSAC_1210 or phar:NCTC13077_01589

17. Phosphoribosylformylglycinamidine Cyclo-Ligase, EC 6.3.3.1
   ATP + 5'-Phosphoribosylformylglycinamidine <=> AIR + ADP + Phosphate + H+  (cytosol)
   Genes: ccf:YSQ_01260

18. Hydroxyisourate Hydrolase, EC 3.5.2.17
   5-Hydroxyisourate + H2O <=> 5-Hydroxy-2-oxo-4-ureido-2,5-dihydro-1H-imidazole-5-carboxylate + H+  (cytosol)
   Genes: ccq:N149_0669

19. Amp Phosphoribohydrolase, EC 3.2.2.4
   H2O + AMP <=> alpha-D-Ribose 5-phosphate + Adenine  (cytosol)
   Genes: gni:GNIT_2476

20. ADENPRIBOSYLTRAN-RXN, EC 2.4.2.7, 2.4.2.8
   PRPP + Adenine => PPi + AMP + H+  (cytosol)
   Genes: syf:Synpcc7942_2454 or ccq:N149_0900

21. XTP pyrophosphohydrolase, EC 3.6.1.-, 3.6.1.19, 3.6.1.66
   XTP + H2O => XMP + PPi + 2 H+  (cytosol)
   Genes: ccc:G157_01960

22. GTP diphosphohydrolase (diphosphate-forming), EC 3.6.1.19, 3.6.1.8
   H2O + GTP => GMP + PPi + 2 H+  (cytosol)
   Genes: ccc:G157_01960

23. APS:ATP adenylyltransferase, EC 2.7.7.53
   APS + ATP => AppppA + Sulfate + H+  (cytosol)
   Genes: ccc:G157_06155 or marm:YQ22_15820

24. Bis(5'-Nucleosyl)-Tetraphosphatase (Symmetrical), EC 3.6.1.41
   H2O + AppppA <=> 2 ADP  (cytosol)
   Genes: agu:AS4_07790

25. ADP:ATP adenylyltransferase, EC 2.7.7.53
   ATP + ADP => Phosphate + H+ + AppppA  (cytosol)
   Genes: ccc:G157_06155 or marm:YQ22_15820

26. 3.6.4.9-RXN, EC 3.6.1.15, 3.6.1.3, 3.6.1.5
   H2O + ATP => ADP + Phosphate + H+  (cytosol)
   Genes: ccoo:ATE51_01280 or ccoi:YSU_03220

27. 5'-Nucleotidase, EC 3.1.3.5
   H2O + AMP => Adenosine + Phosphate  (cytosol)
   Genes: ccc:G157_07210

28. 2'-Deoxyadenosine 5'-monophosphate phosphohydrolase, EC 3.1.3.5
   dAMP + H2O => Deoxyadenosine + Phosphate  (cytosol)
   Genes: ccc:G157_07210 or fsa:C5Q98_00870

29. 2'-Deoxyguanosine 5'-diphosphate:oxidized-thioredoxin, EC 1.17.4.1
   GDP + trdrd <=> dGDP + H2O + trdox  (cytosol)
   Genes: ccc:G157_00115 or ccc:G157_07550

30. dATP:pyruvate O2-phosphotransferase, EC 2.7.1.40
   Phosphoenolpyruvate + H+ + dGDP <=> Pyruvate + dGTP  (cytosol)
   Genes: ccc:G157_06680

31. GTP:pyruvate 2-O-phosphotransferase, EC 2.7.1.40
   GDP + Phosphoenolpyruvate + H+ <=> Pyruvate + GTP  (cytosol)
   Genes: ccc:G157_06680

32. dATP:pyruvate 2-O-phosphotransferase, EC 2.7.1.40
   Phosphoenolpyruvate + H+ + dADP <=> dATP + Pyruvate  (cytosol)
   Genes: ccc:G157_06680

33. Dadp Phosphotransferase, EC 2.7.4.6
   ATP + dADP <=> ADP + dATP  (cytosol)
   Genes: ccc:G157_06975

34. 2'-Deoxyguanosine 5'-triphosphate diphosphohydrolase, EC 3.6.1.-, 3.6.1.19
   dGTP + H2O => dGMP + PPi + 2 H+  (cytosol)
   Genes: ccc:G157_01960

35. 2'-Deoxyguanosine 5'-monophosphate phosphohydrolase, EC 3.1.3.5
   H2O + dGMP => Deoxyguanosine + Phosphate  (cytosol)
   Genes: ccc:G157_07210 or fsa:C5Q98_00870

36. Dgmp Phosphotransferase, EC 2.7.4.12, 2.7.4.8
   ATP + H+ + dGMP <=> ADP + dGDP  (cytosol)
   Genes: ccc:G157_03045

37. Dgdp Phosphotransferase, EC 2.7.4.6
   ATP + dGDP <=> ADP + dGTP  (cytosol)
   Genes: ccc:G157_06975

38. 2'-Deoxyadenosine 5'-diphosphate:oxidized-thioredoxin, EC 1.17.4.1
   ADP + trdrd <=> dADP + H2O + trdox  (cytosol)
   Genes: ccc:G157_00115 or ccc:G157_07550

39. Atp:Damp Phosphotransferase, EC 2.7.4.11, 2.7.4.3
   ATP + H+ + dAMP <=> ADP + dADP  (cytosol)
   Genes: heb:U063_0922 or ccc:G157_05565

40. Phosphoribosylaminoimidazole-Succinocarboxamide Synthetase, EC 6.3.2.6
   5'-Phosphoribosyl-4-carboxy-5-aminoimidazole + ATP + L-Aspartate => SAICAR + ADP + Phosphate + 2 H+  (cytosol)
   Genes: ccy:YSS_02375

41. Adenylate Cyclase, Nucleus, EC 4.6.1.1
   ATP => cAMP + PPi + H+  (cytosol)
   Genes: sulr:B649_05835 or dto:TOL2_C40630 or rga:RGR602_CH00817 or oac:Oscil6304_5106 or ter:Tery_3412 or len:LEP3755_10520

42. Adenosine 3',5'-Phosphate 5'-Nucleotidohydrolase, Nucleus, EC 3.1.4.17, 3.1.4.53
   H2O + cAMP => AMP + H+  (cytosol)
   Genes: nbv:T478_0418

43. Guanylate Cyclase, Nucleus, EC 4.6.1.1, 4.6.1.2
   GTP => cGMP + PPi + H+  (cytosol)
   Genes: sulr:B649_05835 or dto:TOL2_C40630 or rga:RGR602_CH00817 or oac:Oscil6304_5106 or ter:Tery_3412 or len:LEP3755_10520

44. Adenylokinase, EC 2.7.4.3
   ATP + AMP + H+ <=> 2 ADP  (cytosol)
   Genes: heb:U063_0922 or ccc:G157_05565

45. Sulfate Adenylyltransferase, EC 2.7.7.4
   PPi + APS => ATP + Sulfate  (cytosol)
   Genes: bju:BJ6T_83700 or taz:TREAZ_1731 or ccof:VC76_00810 or pmob:HG718_01310 or ccoi:YSU_00810 or brk:CWS35_01960 or lri:NCTC12151_01224 or cad:Curi_c25190 or ccoo:ATE51_00696 or ahu:A6A40_03165 or ccoi:YSU_01735

46. Adenylylsulfate Kinase, EC 2.7.1.25
   ATP + APS <=> ADP + 3-phosphoadenylylsulfate + H+  (cytosol)
   Genes: bju:BJ6T_83700 or taz:TREAZ_1731 or pmob:HG718_01310 or brk:CWS35_01960 or ccoo:ATE51_00702 or cad:Curi_c25190 or ahu:A6A40_03165

47. 5-carboxyamino-1-(5-phospho-D-ribosyl)imidazole carboxymutase, EC 5.4.99.18
   5'-Phosphoribosyl-4-carboxy-5-aminoimidazole => 5-phosphoribosyl-5-carboxyaminoimidazole + H+  (cytosol)
   Genes: ccc:G157_05330

48. Diphosphate 5-Phospho-Alpha-D-Ribosyltransferase, EC 2.4.2.22, 2.4.2.7, 2.4.2.8
   Guanine + PRPP => PPi + H+ + GMP  (cytosol)
   Genes: syf:Synpcc7942_2454 or ccq:N149_0900 or ccq:N149_1334

49. 1-(5'-Phosphoribosyl)-5-Amino-4-Imidazolecarboxamide:Pyrophosphate Phosphoribosyltransferase, EC 2.4.2.7
   5-Amino-4-imidazolecarboxyamide + PRPP => AICAR + PPi + H+  (cytosol)
   Genes: syf:Synpcc7942_2454 or ccq:N149_0900

50. ATP:IDP phosphotransferase, EC 2.7.4.6
   IDP + ATP <=> ADP + ITP  (cytosol)
   Genes: ccc:G157_06975

51. Inosine 5'-triphosphate pyrophosphohydrolase, EC 3.6.1.-, 3.6.1.19, 3.6.1.8
   ITP + H2O => IMP + PPi + 2 H+  (cytosol)
   Genes: ccc:G157_01960

52. ATP:ADP phosphatransferase
   =>
   Genes: ccc:G157_06975 Closed in the default model.

53. Gdp Phosphotransferase, EC 2.7.4.6
   ATP + GDP <=> ADP + GTP  (cytosol)
   Genes: ccc:G157_06975

54. Atp:Didp Phosphotransferase, EC 2.7.4.6
   dIDP + ATP <=> dITP + ADP  (cytosol)
   Genes: ccc:G157_06975

55. 2'-Deoxyinosine-5'-triphosphate pyrophosphohydrolase, EC 3.6.1.-, 3.6.1.19
   dITP + H2O => dIMP + PPi + 2 H+  (cytosol)
   Genes: ccc:G157_01960

56. Adp-Ribose Pyrophosphatase, EC 3.6.1.-, 3.6.1.13, 3.6.1.21
   ADPribose + H2O => AMP + 2 H+ + ribose-5-phosphate  (cytosol)
   Genes: noj:EJ995_08015

57. Xmp:Pyrophosphate Phosphoribosyltransferase, EC 2.4.2.22, 2.4.2.8
   XAN + PRPP => PPi + H+ + XMP  (cytosol)
   Genes: ccq:N149_1334

58. Gtp Diphosphokinase, EC 2.7.6.5
   ATP + GTP <=> AMP + 2 H+ + Guanosine 5'-triphosphate,3'-diphosphate  (cytosol)
   Genes: ccq:N149_0560

59. Guanosine-5'-Triphosphate,3'-Diphosphate Pyrophosphatase, EC 3.6.1.11, 3.6.1.40
   Guanosine 5'-triphosphate,3'-diphosphate + H2O => Guanosine 3',5'-bis(diphosphate) + Phosphate + H+  (cytosol)
   Genes: ccoo:ATE51_03506 or ccc:G157_02670

60. Guanosine-3',5'-bis(diphosphate) 3'-pyrophosphohydrolase, EC 3.1.7.2
   H2O + Guanosine 3',5'-bis(diphosphate) => PPi + GDP  (cytosol)
   Genes: ccq:N149_0560

61. Allantoinase, EC 3.5.2.5
   (S)-(+)-allantoin + H2O => Allantoate + H+  (cytosol)
   Genes: elq:Ga0102493_11601

62. Urea amidohydrolase, EC 3.5.1.5
   Urea + H2O + 2 H+ => CO2 + 2 NH3  (cytosol)

Genes: ccq:N149_0208, ccq:N149_0669, gni:GNIT_2476, ccc:G157_01960, ccc:G157_06155, marm:YQ22_15820, ccoo:ATE51_01280, ccoi:YSU_03220, ccc:G157_07210, fsa:C5Q98_00870, ccc:G157_00115, ccc:G157_07550, ccy:YSS_02375, sulr:B649_05835, dto:TOL2_C40630, rga:RGR602_CH00817, oac:Oscil6304_5106, ter:Tery_3412, len:LEP3755_10520, heb:U063_0922, ccc:G157_05565, bju:BJ6T_83700, taz:TREAZ_1731, ccof:VC76_00810, pmob:HG718_01310, ccoi:YSU_00810, brk:CWS35_01960, lri:NCTC12151_01224, cad:Curi_c25190, ccoo:ATE51_00696, ahu:A6A40_03165, ccoi:YSU_01735, ccoo:ATE51_00702, ccc:G157_06680, ccc:G157_05330, ccf:YSQ_01410, cje:Cj1394, ccc:G157_00110, net:Neut_2250, ccc:G157_03655, syf:Synpcc7942_2454, ccq:N149_0900, ccq:N149_1334, taci:TDSAC_1210, phar:NCTC13077_01589, ccc:G157_03045, ccc:G157_06975, ccq:N149_0816, ccc:G157_02615, noj:EJ995_08015, nbv:T478_0418, ccoo:ATE51_03506, ccc:G157_02670, agu:AS4_07790, ccq:N149_0560, elq:Ga0102493_11601, ccq:N149_1520, ccc:G157_02595, ccf:YSQ_01260

Subsystem: Purine metabolism